inosine-5'-phosphate biosynthesis II in an organism or community that the file does not name
Subsystem of 380_genome (pavan-kumar-s/community_modelling), a genome-scale metabolic model of an organism or community that the file does not name. It holds 3 reactions and 2 genes.

- Adenylosuccinate <-> AMP + Fumarate in the cytosol. N6-(1,2-dicarboxyethyl)AMP AMP-lyase (fumarate-forming) (EC 4.3.2.2), encoded by NODE_7_27972_29393. KEGG R01083; MetaNetX MNXR95493.
- SAICAR <-> H+ + Fumarate + AICAR in the cytosol. 1-(5'-Phosphoribosyl)-5-amino-4-(N-succinocarboxamide)-imidazole AMP-lyase (EC 4.3.2.2), encoded by NODE_7_27972_29393. MetaNetX MNXR95494.
- ATP + L-Aspartate + 5'-Phosphoribosyl-4-carboxy-5-aminoimidazole -> Phosphate + H+ + ADP + SAICAR in the cytosol. 1-(5-Phosphoribosyl)-5-amino-4-carboxyimidazole:L-aspartate ligase (ADP-forming) (EC 6.3.2.6), encoded by NODE_7_25695_26393. MetaNetX MNXR103158.